AGORA 1.03 Clostridium cadaveris AGR2141: Folate metabolism
Organism: Clostridium cadaveris AGR2141
18 reactions and 12 genes.

1. Meso-diaminopimelate D-dehydrogenase (DAPMDH)
   meso-2,6-Diaminoheptanedioate + H2O + NADP+ ⇌ H+ + L-2-Amino-6-oxopimelate + NADPH + Ammonium  (cytosol)
   Genes: g.208696.CDS.2120

2. dihydrofolate synthase (DHFS), EC 6.3.2.12, 6.3.2.17
   ATP + Dihydropteroate + L-glutamate(1-) → ADP + 7,8-Dihydrofolate + H+ + phosphate  (cytosol)
   Genes: g.208696.CDS.1820 and g.208696.CDS.1820

3. dihydrofolate reductase (DHFOR2)
   7,8-Dihydrofolate + NADP+ ⇌ Folate + NADPH  (cytosol)
   Genes: g.208696.CDS.2828

4. Dihydrofolate Reductase (DHFR), EC 1.5.1.3
   7,8-Dihydrofolate + H+ + NADPH ⇌ NADP+ + 5,6,7,8-Tetrahydrofolate  (cytosol)
   Genes: g.208696.CDS.2828

5. TetrahydrofolateL-glutamate gamma-ligase (ADP-forming) (FPGS_tm), EC 6.3.2.17
   ATP + L-glutamate(1-) + 5,6,7,8-Tetrahydrofolate → ADP + H+ + phosphate + Tetrahydrofolyl-[Glu](2)  (cytosol)
   Genes: g.208696.CDS.1820 and g.208696.CDS.1820

6. Formate-Tetrahydrofolate Ligase (FTHFL)
   ATP + Formate + 5,6,7,8-Tetrahydrofolate → 10-Formyltetrahydrofolate + ADP + phosphate  (cytosol)
   Genes: g.208696.CDS.3202

7. Folylpolyglutamate Synthetase (10Fthf) (FPGS7)
   10-Formyltetrahydrofolate + ATP + 4 L-glutamate(1-) → 10-formyltetrahydrofolate-[Glu](5) + ADP + 3 H2O + H+ + phosphate  (cytosol)
   Genes: g.208696.CDS.1820 and g.208696.CDS.1820

8. Methenyltetrahydrofolate Cyclohydrolase (MTHFC), EC 1.5.1.15, 3.5.4.9
   H2O + 5,10-Methenyltetrahydrofolate ⇌ 10-Formyltetrahydrofolate + H+  (cytosol)
   Genes: g.208696.CDS.3202 or (g.208696.CDS.1321 and g.208696.CDS.1321)

9. Glutamate formiminotransferase (EC 2.1.2.5) @ Glutamate formyltransferase (GLUFORT)
   5-Formiminotetrahydrofolate + L-glutamate(1-) ⇌ N-Formimidoyl-L-glutamate + H+ + 5,6,7,8-Tetrahydrofolate  (cytosol)
   Genes: g.208696.CDS.1032 or g.208696.CDS.1414

10. Glycine Cleavage System (GLYCL), EC 1.4.4.2, 1.8.1.4, 2.1.2.10
   Glycine + NAD+ + 5,6,7,8-Tetrahydrofolate → CO2 + 5,10-Methylenetetrahydrofolate + NADH + Ammonium  (cytosol)
   Genes: g.208696.CDS.1144

11. Methylenetetrahydrofolate Dehydrogenase (NADP) (MTHFD), EC 1.5.1.5
   5,10-Methylenetetrahydrofolate + NADP+ ⇌ 5,10-Methenyltetrahydrofolate + NADPH  (cytosol)
   Genes: g.208696.CDS.1321 and g.208696.CDS.1321

12. aminomethyltransferase (FOMETR)
   5-formyltetrahydrofolate(2-) + H+ ⇌ H2O + 5,10-Methenyltetrahydrofolate  (cytosol)
   Genes: g.208696.CDS.1144

13. Formiminotetrahydrofolate Cyclodeaminase (Ec 4.3.1.4) (FORTHFC)
   5-Formiminotetrahydrofolate + 2 H+ ⇌ 5,10-Methenyltetrahydrofolate + Ammonium  (cytosol)
   Genes: g.208696.CDS.1391 or g.208696.CDS.1203

14. 5-Formethyltetrahydrofolate Cyclo-Ligase (FTHFCL), EC 6.3.3.2
   5-formyltetrahydrofolate(2-) + ATP → ADP + 5,10-Methenyltetrahydrofolate + phosphate  (cytosol)
   Genes: g.208696.CDS.2606

15. GTP 7, 8-8, 9-Dihydrolase (r0120), EC 3.5.4.16
   GTP + H2O → Formamidopyrimidine nucleoside triphosphate  (cytosol)
   Genes: g.208696.CDS.1753

16. Formamidopyrimidine Nucleoside Triphosphate 7, 8-8, 9-Dihydrolase (r0775), EC 3.5.4.16
   Formamidopyrimidine nucleoside triphosphate + H2O → 2,5-Diaminopyrimidine nucleoside triphosphate + Formate + H+  (cytosol)
   Genes: g.208696.CDS.1753

17. GTP 7, 8-8, 9-Dihydrolase (r0777), EC 3.5.4.16
   2,5-Diaminopyrimidine nucleoside triphosphate → 2,5-Diamino-6-(5-triphosphoryl-3,4-trihydroxy-2-oxopentyl)- amino-4-oxopyrimidine  (cytosol)
   Genes: g.208696.CDS.1753

18. 2-Amino-4-Hydroxy-6- (Erythro-1, 2, 3-Trihydroxypropyl) Dihydropteridine Triphosphate 7, 8-8, 9-Dihydrolase (r0708), EC 3.5.4.16
   7,8-dihydroneopterin 3-triphosphate(4-) + H2O → 2,5-Diamino-6-(5-triphosphoryl-3,4-trihydroxy-2-oxopentyl)- amino-4-oxopyrimidine  (cytosol)
   Genes: g.208696.CDS.1753